One subsystem of 853.0 (lanl/friendlyNets), a genome-scale metabolic model of Faecalibacterium prausnitzii: 4 reactions and 4 genes.
The model file names no subsystems; reactions are grouped by the subsystem or pathway that their identifiers have in BiGG, VMH, KEGG or MetaCyc, so a group may be only a fragment of its pathway.

1. Protein-N(pai)-phosphohistidine:sugar N(pai)-phosphotransferase, EC 2.7.1.69
   L-Sorbose + Protein N-pros-phosphohistidine ⇌ L-Sorbose 1P + Protein histidine  (cytosol)
   Genes: UYJ02381.1

2. ATP:D-fructose-1-phosphate 6-phosphotransferase, EC 2.7.1.56
   ATP + D-fructose-1-phosphate → ADP + H+ + D-fructose-1,6-bisphosphate  (cytosol)
   Genes: UYJ00955.1

3. D-Fructose 1-phosphate D-glyceraldehyde-3-phosphate-lyase, EC 4.1.2.13
   D-fructose-1-phosphate ⇌ D-Glyceraldehyde + Glycerone-phosphate  (cytosol)
   Genes: UYJ00821.1

4. D-Mannose 6-phosphate 1,6-phosphomutase, EC 5.4.2.8
   D-mannose-6-phosphate ⇌ D-Mannose1-phosphate  (cytosol)
   Genes: UYJ01160.1

Subsystem: Fructose and mannose metabolism